KBase model GCF_000210915.2: Reactions with no subsystem (part 2 of 2)
Organism: Halobacteriovorax marinus SJ
205 reactions and 159 genes.

reaction | equation | compartment | EC | gene rule | PMID
rxn05360_c0: 4-methyl-3-oxo-hexanoyl-ACP:NADP+ oxidoreductase | NADPH + H+ + 4-methyl-3-oxo-hexanoyl-ACP ⇌ NADP + 4-methyl-3-hydroxy-hexanoyl-ACP | cytosol | 1.1.1.0 | BMS_RS13305 and BMS_RS06830 and BMS_RS02265 | -
rxn05361_c0: 4-methyl-3-hydroxy-hexanoyl-ACP hydro-lyase | 4-methyl-3-hydroxy-hexanoyl-ACP → H2O + 4-methyl-trans-hex-2-enoyl-ACP | cytosol | 4.2.1.0 | - | -
rxn05433_c0: 4-methyl-trans-hex-2-enoyl-ACP:NAD+ oxidoreductase (A-specific) | NADH + H+ + 4-methyl-trans-hex-2-enoyl-ACP → NAD + 4-methyl-hexanoyl-ACP | cytosol | 1.3.1.0 | BMS_RS06840 and BMS_RS09750 | -
rxn05363_c0: 4-methyl-hexanoyl-ACP:malonyl-[acyl-carrier-protein] C-acyltransferase (decarboxylating) | Malonyl-acyl-carrierprotein- + 4-methyl-hexanoyl-ACP → CO2 + ACP + 6-methyl-3-oxo-octanoyl-ACP | cytosol | 2.3.1.0 | BMS_RS06355 and BMS_RS13315 and BMS_RS13295 | -
rxn05364_c0: 6-methyl-3-oxo-octanoyl-ACP:NADP+ oxidoreductase | NADPH + H+ + 6-methyl-3-oxo-octanoyl-ACP ⇌ NADP + 6-methyl-3-hydroxy-octanoyl-ACP | cytosol | 1.1.1.0 | BMS_RS13305 and BMS_RS06830 and BMS_RS02265 | -
rxn05365_c0: 6-methyl-3-hydroxy-octanoyl-ACP hydro-lyase | 6-methyl-3-hydroxy-octanoyl-ACP → H2O + 6-methyl-trans-oct-2-enoyl-ACP | cytosol | 4.2.1.0 | - | -
rxn05434_c0: 6-methyl-trans-oct-2-enoyl-ACP:NAD+ oxidoreductase (A-specific) | NADH + H+ + 6-methyl-trans-oct-2-enoyl-ACP → NAD + 6-methyl-octanoyl-ACP | cytosol | 1.3.1.0 | BMS_RS06840 and BMS_RS09750 | -
rxn05367_c0: 6-methyl-octanoyl-ACP:malonyl-[acyl-carrier-protein] C-acyltransferase (decarboxylating) | Malonyl-acyl-carrierprotein- + 6-methyl-octanoyl-ACP → CO2 + ACP + 8-methyl-3-oxo-decanoyl-ACP | cytosol | 2.3.1.0 | BMS_RS06355 and BMS_RS13315 and BMS_RS13295 | -
rxn05368_c0: 8-methyl-3-oxo-decanoyl-ACP:NADP+ oxidoreductase | NADPH + H+ + 8-methyl-3-oxo-decanoyl-ACP ⇌ NADP + 8-methyl-3-hydroxy-decanoyl-ACP | cytosol | 1.1.1.0 | BMS_RS13305 and BMS_RS06830 and BMS_RS02265 | -
rxn05369_c0: 8-methyl-3-hydroxy-decanoyl-ACP hydro-lyase | 8-methyl-3-hydroxy-decanoyl-ACP → H2O + 8-methyl-trans-dec-2-enoyl-ACP | cytosol | 4.2.1.0 | - | -
rxn05435_c0: 8-methyl-trans-dec-2-enoyl-ACP:NAD+ oxidoreductase (A-specific) | NADH + H+ + 8-methyl-trans-dec-2-enoyl-ACP → NAD + 8-methyl-decanoyl-ACP | cytosol | 1.3.1.0 | BMS_RS06840 and BMS_RS09750 | -
rxn05371_c0: 8-methyl-decanoyl-ACP:malonyl-[acyl-carrier-protein] C-acyltransferase (decarboxylating) | Malonyl-acyl-carrierprotein- + 8-methyl-decanoyl-ACP → CO2 + ACP + 10-methyl-3-oxo-dodecanoyl-ACP | cytosol | 2.3.1.0 | BMS_RS06355 and BMS_RS13315 and BMS_RS13295 | -
rxn05372_c0: 10-methyl-3-oxo-dodecanoyl-ACP:NADP+ oxidoreductase | NADPH + H+ + 10-methyl-3-oxo-dodecanoyl-ACP ⇌ NADP + 10-methyl-3-hydroxy-dodecanoyl-ACP | cytosol | 1.1.1.0 | BMS_RS13305 and BMS_RS06830 and BMS_RS02265 | -
rxn05373_c0: 10-methyl-3-hydroxy-dodecanoyl-ACP hydro-lyase | 10-methyl-3-hydroxy-dodecanoyl-ACP → H2O + 10-methyl-trans-dodec-2-enoyl-ACP | cytosol | 4.2.1.0 | - | -
rxn05436_c0: 10-methyl-trans-dodec-2-enoyl-ACP:NAD+ oxidoreductase (A-specific) | NADH + H+ + 10-methyl-trans-dodec-2-enoyl-ACP → NAD + 10-methyl-dodecanoyl-ACP | cytosol | 1.3.1.0 | BMS_RS06840 and BMS_RS09750 | -
rxn05375_c0: 10-methyl-dodecanoyl-ACP:malonyl-[acyl-carrier-protein] C-acyltransferase (decarboxylating) | Malonyl-acyl-carrierprotein- + 10-methyl-dodecanoyl-ACP → CO2 + ACP + 12-methyl-3-oxo-tetra-decanoyl-ACP | cytosol | 2.3.1.0 | BMS_RS06355 and BMS_RS13315 and BMS_RS13295 | -
rxn05376_c0: 12-methyl-3-oxo-tetra-decanoyl-ACP:NADP+ oxidoreductase | NADPH + H+ + 12-methyl-3-oxo-tetra-decanoyl-ACP ⇌ NADP + 12-methyl-3-hydroxy-tetra-decanoyl-ACP | cytosol | 1.1.1.0 | BMS_RS13305 and BMS_RS06830 and BMS_RS02265 | -
rxn05377_c0: 12-methyl-3-hydroxy-tetra-decanoyl-ACP hydro-lyase | 12-methyl-3-hydroxy-tetra-decanoyl-ACP → H2O + 12-methyl-trans-tetra-dec-2-enoyl-ACP | cytosol | 4.2.1.0 | - | -
rxn05437_c0: 12-methyl-trans-tetra-dec-2-enoyl-ACP:NAD+ oxidoreductase (A-specific) | NADH + H+ + 12-methyl-trans-tetra-dec-2-enoyl-ACP → NAD + 12-methyl-tetra-decanoyl-ACP | cytosol | 1.3.1.0 | BMS_RS06840 and BMS_RS09750 | -
rxn05379_c0: 12-methyl-tetra-decanoyl-ACP:malonyl-[acyl-carrier-protein] C-acyltransferase (decarboxylating) | Malonyl-acyl-carrierprotein- + 12-methyl-tetra-decanoyl-ACP → CO2 + ACP + 14-methyl-3-oxo-hexa-decanoyl-ACP | cytosol | 2.3.1.0 | BMS_RS06355 and BMS_RS13315 and BMS_RS13295 | -
rxn05380_c0: 14-methyl-3-oxo-hexa-decanoyl-ACP:NADP+ oxidoreductase | NADPH + H+ + 14-methyl-3-oxo-hexa-decanoyl-ACP ⇌ NADP + 14-methyl-3-hydroxy-hexa-decanoyl-ACP | cytosol | 1.1.1.0 | BMS_RS13305 and BMS_RS06830 and BMS_RS02265 | -
rxn05381_c0: 14-methyl-3-hydroxy-hexa-decanoyl-ACP hydro-lyase | 14-methyl-3-hydroxy-hexa-decanoyl-ACP → H2O + 14-methyl-trans-hexa-dec-2-enoyl-ACP | cytosol | 4.2.1.0 | - | -
rxn05438_c0: 14-methyl-trans-hexa-dec-2-enoyl-ACP:NAD+ oxidoreductase (A-specific) | NADH + H+ + 14-methyl-trans-hexa-dec-2-enoyl-ACP → NAD + 14-methyl-hexa-decanoyl-ACP | cytosol | 1.3.1.0 | BMS_RS06840 and BMS_RS09750 | -
rxn10311_c0: anteisoheptadecanoyl-lipoteichoic acid synthesis (n=24), linked, N-acetylglucosamine substituted | 24 UDP-N-acetylglucosamine + Anteisoheptadecanoyllipoteichoic acid (n=24), linked, unsubstituted ⇌ 24 UDP + Anteisoheptadecanoyllipoteichoic acid (n=24), linked, N-acetyl-D-glucosamine | cytosol | 2.7.8.- | BMS_RS01730 | -
rxn00973_c0: citrate hydroxymutase | Citrate ⇌ Isocitrate | cytosol | 4.2.1.3 | BMS_RS11510 | -
rxn13783_c0: DNA replication | → DNA replication | cytosol | - | BMS_RS00010 and BMS_RS12305 and BMS_RS12490 and BMS_RS00020 and BMS_RS16390 and BMS_RS16600 and BMS_RS13800 and BMS_RS15285 and BMS_RS01970 and BMS_RS00950 and BMS_RS06570 and BMS_RS16510 and BMS_RS02035 and BMS_RS00025 and BMS_RS11980 and BMS_RS16805 and BMS_RS06015 and BMS_RS16525 | -
rxn12008_c0: rxn12008 | Isopentenyldiphosphate + all-trans-Heptaprenyl diphosphate → PPi + H+ + Farnesylfarnesylgeraniol | cytosol | 2.5.1.- | BMS_RS07915 | -
rxn12637_c0: aminopeptidase | H2O + gly-asp-L ⇌ Glycine + L-Aspartate | cytosol | 3.4.13.18 | BMS_RS10640 or BMS_RS14150 or BMS_RS05825 or BMS_RS04515 | -
rxn12846_c0: Gly-Phe aminopeptidase | H2O + Gly-Phe ⇌ Glycine + L-Phenylalanine | cytosol | 3.4.11.2 | BMS_RS10640 or BMS_RS14150 or BMS_RS05825 or BMS_RS04515 | -
rxn12641_c0: aminopeptidase | H2O + L-alanylglycine ⇌ Glycine + L-Alanine | cytosol | 3.4.13.18 | BMS_RS10640 or BMS_RS14150 or BMS_RS05825 or BMS_RS04515 | -
rxn12847_c0: Gly-Try aminopeptidase | H2O + Gly-Tyr ⇌ Glycine + L-Tyrosine | cytosol | 3.4.11.2 | BMS_RS10640 or BMS_RS14150 or BMS_RS05825 or BMS_RS04515 | -
rxn12646_c0: aminopeptidase | H2O + Gly-Gln ⇌ Glycine + L-Glutamine | cytosol | 3.4.13.18 | BMS_RS10640 or BMS_RS14150 or BMS_RS05825 or BMS_RS04515 | -
rxn12844_c0: Gly-Cys aminopeptidase | H2O + Gly-Cys ⇌ Glycine + L-Cysteine | cytosol | 3.4.11.2 | BMS_RS10640 or BMS_RS14150 or BMS_RS05825 or BMS_RS04515 | -
rxn12634_c0: methionyl aminopeptidase | H2O + gly-glu-L ⇌ L-Glutamate + Glycine | cytosol | - | BMS_RS10640 or BMS_RS14150 or BMS_RS05825 or BMS_RS04515 | -
rxn01210_c0: 10-Formyltetrahydrofolate:L-glutamate ligase (ADP-forming) | ATP + L-Glutamate + 10-Formyltetrahydrofolate → ADP + Phosphate + H+ + 10-Formyl-THF-L-glutamate | cytosol | 6.3.2.12, 6.3.2.17 | BMS_RS16925 | -
rxn12640_c0: methionyl aminopeptidase | H2O + ala-L-glu-L ⇌ L-Glutamate + L-Alanine | cytosol | - | BMS_RS10640 or BMS_RS14150 or BMS_RS05825 or BMS_RS04515 | -
rxn02339_c0: 4-Hydroxy-L-glutamate:2-oxoglutarate aminotransferase | 2-Oxoglutarate + 4-Hydroxy-L-glutamate ⇌ L-Glutamate + 4-Hydroxy-2-oxoglutarate | cytosol | 2.6.1.23 | BMS_RS07965 and BMS_RS12615 and BMS_RS12815 | -
rxn02792_c0: gamma-glutamyltranspeptidase family protein | L-Glutamate + H+ + L-3-Cyanoalanine → H2O + CO2 + gamma-Glutamyl-3-aminopropiononitrile | cytosol | 2.3.2.2 | BMS_RS11315 | -
rxn12644_c0: methionyl aminopeptidase | H2O + ala-L-Thr-L ⇌ L-Alanine + L-Threonine | cytosol | - | BMS_RS10640 or BMS_RS14150 or BMS_RS05825 or BMS_RS04515 | -
rxn12639_c0: aminopeptidase | H2O + Ala-Gln ⇌ L-Alanine + L-Glutamine | cytosol | 3.4.13.18 | BMS_RS10640 or BMS_RS14150 or BMS_RS05825 or BMS_RS04515 | -
rxn12633_c0: aminopeptidase | H2O + ala-L-asp-L ⇌ L-Alanine + L-Aspartate | cytosol | 3.4.13.18 | BMS_RS10640 or BMS_RS14150 or BMS_RS05825 or BMS_RS04515 | -
rxn12642_c0: aminopeptidase | H2O + Ala-His ⇌ L-Alanine + L-Histidine | cytosol | 3.4.13.18 | BMS_RS10640 or BMS_RS14150 or BMS_RS05825 or BMS_RS04515 | -
rxn12636_c0: methionyl aminopeptidase | H2O + H+ + met-L-ala-L ⇌ L-Alanine + L-Methionine | cytosol | - | BMS_RS10640 or BMS_RS14150 or BMS_RS05825 or BMS_RS04515 | -
rxn12635_c0: aminopeptidase | H2O + Gly-Met ⇌ Glycine + L-Methionine | cytosol | 3.4.13.18 | BMS_RS10640 or BMS_RS14150 or BMS_RS05825 or BMS_RS04515 | -
rxn12845_c0: Gly-Leu aminopeptidase | H2O + Gly-Leu ⇌ Glycine + L-Leucine | cytosol | 3.4.11.2 | BMS_RS10640 or BMS_RS14150 or BMS_RS05825 or BMS_RS04515 | -
rxn12645_c0: methionyl aminopeptidase | H2O + gly-asn-L ⇌ Glycine + L-Asparagine | cytosol | - | BMS_RS10640 or BMS_RS14150 or BMS_RS05825 or BMS_RS04515 | -
rxn10060_c0: NAD kinase (dTTP) | NAD + TTP ⇌ NADP + H+ + dTDP | cytosol | 2.7.1.23 | BMS_RS00445 | -
rxn10307_c0: palmitoyl-lipoteichoic acid synthesis (n=24), linked, N-acetylglucosamine substituted | 24 UDP-N-acetylglucosamine + Palmitoyllipoteichoic acid (n=24), linked, unsubstituted ⇌ 24 UDP + Palmitoyllipoteichoic acid (n=24), linked, N-acetyl-D-glucosamine | cytosol | 2.7.8.- | BMS_RS01730 | -
rxn12638_c0: methionyl aminopeptidase | H2O + gly-pro-L → Glycine + L-Proline | cytosol | - | BMS_RS10640 or BMS_RS14150 or BMS_RS05825 or BMS_RS04515 | -
rxn02268_c0: (S)-2-methylbutanoyl-CoA:oxygen 2,3-oxidoreductase | O2 + 2 2-Methylbutyryl-CoA → 2 H2O + 2 Tiglyl-CoA | cytosol | 1.3.99.2 | (BMS_RS16230 and BMS_RS13100) or (BMS_RS13195 and BMS_RS06105) | -
rxn05248_c0: FACOAL150(anteiso) | ATP + CoA + fa4 → PPi + AMP + fa4coa | cytosol | 6.2.1.3 | BMS_RS00740 and BMS_RS13655 | -
rxn10314_c0: anteisopentadecanoyl-lipoteichoic acid synthesis (n=24), linked, N-acetylglucosamine substituted | 24 UDP-N-acetylglucosamine + Anteisopentadecanoyllipoteichoic acid (n=24), linked, unsubstituted ⇌ 24 UDP + Anteisopentadecanoyllipoteichoic acid (n=24), linked, N-acetyl-D-glucosamine | cytosol | 2.7.8.- | BMS_RS01730 | -
rxn05229_c0: NCAIR synthetase and NCAIR mutase | ATP + H2CO3 + AIR → ADP + Phosphate + H+ + 5'-Phosphoribosyl-4-carboxy-5-aminoimidazole | cytosol | - | BMS_RS17365 | -
rxn05450_c0: 14-methyl-trans-pentadec-2-enoyl-ACP:NAD+ oxidoreductase (A-specific) | NADH + H+ + 14-methyl-trans-pentadec-2-enoyl-ACP → NAD + 14-methyl-pentadecanoyl-ACP | cytosol | 1.3.1.0 | BMS_RS06840 and BMS_RS09750 | -
rxn06673_c0: Acetyl-CoA:carbon-dioxide ligase (ADP-forming) | Acetyl-CoA + Carboxybiotin-carboxyl-carrier protein → Malonyl-CoA + Holo-[carboxylase] | cytosol | 6.4.1.2 | BMS_RS02370 and BMS_RS08915 | -
rxn05448_c0: 10-methyl-trans-undec-2-enoyl-ACP:NAD+ oxidoreductase (A-specific) | NADH + H+ + 10-methyl-trans-undec-2-enoyl-ACP → NAD + 10-methyl-undecanoyl-ACP | cytosol | 1.3.1.0 | BMS_RS06840 and BMS_RS09750 | -
rxn05425_c0: 10-methyl-undecanoyl-ACP:malonyl-[acyl-carrier-protein] C-acyltransferase (decarboxylating) | Malonyl-acyl-carrierprotein- + 10-methyl-undecanoyl-ACP → CO2 + ACP + 12-methyl-3-oxo-tridecanoyl-ACP | cytosol | 2.3.1.0 | BMS_RS06355 and BMS_RS13315 and BMS_RS13295 | -
rxn05426_c0: 12-methyl-3-oxo-tridecanoyl-ACP:NADP+ oxidoreductase | NADPH + H+ + 12-methyl-3-oxo-tridecanoyl-ACP ⇌ NADP + 12-methyl-3-hydroxy-tridecanoyl-ACP | cytosol | 1.1.1.0 | BMS_RS13305 and BMS_RS06830 and BMS_RS02265 | -
rxn05446_c0: 6-methyl-trans-hept-2-enoyl-ACP:NAD+ oxidoreductase (A-specific) | NADH + H+ + 6-methyl-trans-hept-2-enoyl-ACP → NAD + 6-methyl-heptanoyl-ACP | cytosol | 1.3.1.0 | BMS_RS06840 and BMS_RS09750 | -
rxn05417_c0: 6-methyl-heptanoyl-ACP:malonyl-[acyl-carrier-protein] C-acyltransferase (decarboxylating) | Malonyl-acyl-carrierprotein- + 6-methyl-heptanoyl-ACP → CO2 + ACP + 8-methyl-3-oxo-nonanoyl-ACP | cytosol | 2.3.1.0 | BMS_RS06355 and BMS_RS13315 and BMS_RS13295 | -
rxn05418_c0: 8-methyl-3-oxo-nonanoyl-ACP:NADP+ oxidoreductase | NADPH + H+ + 8-methyl-3-oxo-nonanoyl-ACP ⇌ NADP + 8-methyl-3-hydroxy-nonanoyl-ACP | cytosol | 1.1.1.0 | BMS_RS13305 and BMS_RS06830 and BMS_RS02265 | -
rxn09562_c0: guanylate kinase (GMP:dATP) | H+ + dATP + GMP ⇌ GDP + dADP | cytosol | - | BMS_RS02380 | -
rxn13784_c0: RNA transcription | → RNA transcription | cytosol | - | BMS_RS01965 and BMS_RS08970 and BMS_RS16490 and BMS_RS15780 and BMS_RS15785 and BMS_RS08800 and BMS_RS15615 and BMS_RS09555 | -
rxn00058_c0: Ferrocytochrome-c:oxygen oxidoreductase | O2 + 4 H+ + 4 Cytochrome c2+ ⇌ 2 H2O + 4 Cytochrome c3+ | cytosol | 1.7.2.1, 1.9.3.1 | BMS_RS01070 or BMS_RS06680 or BMS_RS01075 or BMS_RS06690 or BMS_RS06690 or (BMS_RS01080 and BMS_RS01030) | -
rxn05735_c0: aldehyde dehydrogenase (aminoacetaldehyde, NAD) | H2O + NAD + Aminoacetaldehyde → NADH + Glycine + 2 H+ | cytosol | - | BMS_RS00910 and BMS_RS06920 | -
rxn12643_c0: aminopeptidase | H2O + Ala-Leu → L-Alanine + L-Leucine | cytosol | 3.4.13.18 | BMS_RS10640 or BMS_RS14150 or BMS_RS05825 or BMS_RS04515 | -
rxn05251_c0: FACOAL170(anteiso) | ATP + CoA + fa12 → PPi + AMP + fa12coa | cytosol | 6.2.1.3 | BMS_RS00740 and BMS_RS13655 | -
rxn13782_c0: Protein biosynthesis | → Protein biosynthesis | cytosol | - | BMS_RS04925 and BMS_RS07185 and BMS_RS15720 and BMS_RS02165 and BMS_RS15735 and BMS_RS15770 and BMS_RS15665 and BMS_RS00705 and BMS_RS15790 and BMS_RS08675 and BMS_RS15700 and BMS_RS01245 and BMS_RS15705 and BMS_RS05775 and BMS_RS15625 and BMS_RS05995 and BMS_RS14260 and BMS_RS09000 and BMS_RS08425 and BMS_RS04915 and BMS_RS15680 and BMS_RS15710 and BMS_RS12765 and BMS_RS15725 and BMS_RS15610 and BMS_RS16345 and BMS_RS02160 and BMS_RS12495 and BMS_RS15750 and BMS_RS15775 and BMS_RS15650 and BMS_RS15620 and BMS_RS15690 and BMS_RS04505 and BMS_RS10185 and BMS_RS05770 and BMS_RS15795 and BMS_RS15740 and BMS_RS09625 and BMS_RS09620 and BMS_RS12905 and BMS_RS08960 and BMS_RS13290 and BMS_RS14200 and BMS_RS11625 and BMS_RS10915 and BMS_RS08825 and BMS_RS15800 and BMS_RS15715 and BMS_RS00700 and BMS_RS15730 and BMS_RS15675 and BMS_RS11105 and BMS_RS13210 and BMS_RS15695 and BMS_RS15745 and BMS_RS15655 and BMS_RS15630 and BMS_RS03365 and BMS_RS15685 and BMS_RS15670 and BMS_RS09005 and BMS_RS01140 and BMS_RS04975 and BMS_RS16495 and BMS_RS14205 and BMS_RS03380 | -
rxn10012_c0: acyl-CoA dehydrogenase (decanoyl-CoA) | NADH + H+ + (2E)-Decenoyl-CoA → NAD + Decanoyl-CoA | cytosol | - | BMS_RS16230 and BMS_RS13100 | -
rxn02187_c0: 2-Acetolactate methylmutase | ALCTT ⇌ 2-Oxo-3-hydroxyisovalerate | cytosol | 5.4.99.3 | BMS_RS02965 | -
rxn05460_c0: 3-Oxooctodecanoyl-ACP:malonyl-[acyl-carrier-protein] C-acyltransferase (decarboxylating) | hexadecanoyl-acp + Malonyl-acyl-carrierprotein- → CO2 + ACP + 3-Oxooctodecanoyl-ACP | cytosol | 2.3.1.0 | BMS_RS06355 and BMS_RS13315 and BMS_RS13295 | -
rxn05461_c0: 3-Hydroxyoctodecanoyl-ACP:NADP+ oxidoreductase | NADPH + H+ + 3-Oxooctodecanoyl-ACP ⇌ NADP + 3-Hydroxyoctodecanoyl-ACP | cytosol | 1.1.1.0 | BMS_RS13305 and BMS_RS06830 and BMS_RS02265 | -
rxn10313_c0: isopentadecanoyl-lipoteichoic acid synthesis (n=24), linked, N-acetylglucosamine substituted | 24 UDP-N-acetylglucosamine + Isopentadecanoyllipoteichoic acid (n=24), linked, unsubstituted ⇌ 24 UDP + Isopentadecanoyllipoteichoic acid (n=24), linked, N-acetyl-D-glucosamine | cytosol | 2.7.8.- | BMS_RS01730 | -
rxn04132_c0: rxn04132 | H2O + 5-Hydroxyisourate → CO2 + H+ + (R)-Allantoin | cytosol | - | - | -
rxn00559_c0: D-mannose-6-phosphate aldose-ketose-isomerase | D-mannose-6-phosphate ⇌ D-fructose-6-phosphate | cytosol | 5.3.1.8 | BMS_RS13690 | -
rxn00558_c0: D-glucose-6-phosphate aldose-ketose-isomerase | D-glucose-6-phosphate ⇌ D-fructose-6-phosphate | cytosol | 5.3.1.9 | BMS_RS13105 | -
rxn10310_c0: isoheptadecanoyl-lipoteichoic acid synthesis (n=24), linked, N-acetylglucosamine substituted | 24 UDP-N-acetylglucosamine + Isoheptadecanoyllipoteichoic acid (n=24), linked, unsubstituted ⇌ 24 UDP + Isoheptadecanoyllipoteichoic acid (n=24), linked, N-acetyl-D-glucosamine | cytosol | 2.7.8.- | BMS_RS01730 | -
rxn05247_c0: FACOAL140(ISO) | ATP + CoA + fa1 → PPi + AMP + fa1coa | cytosol | 6.2.1.3 | BMS_RS00740 and BMS_RS13655 | -
rxn05445_c0: 4-methyl-trans-pent-2-enoyl-ACP:NAD+ oxidoreductase (A-specific) | NADH + H+ + 4-methyl-trans-pent-2-enoyl-ACP → NAD + 4-methyl-pentanoyl-ACP | cytosol | 1.3.1.0 | BMS_RS06840 and BMS_RS09750 | -
rxn05413_c0: 4-methyl-pentanoyl-ACP:malonyl-[acyl-carrier-protein] C-acyltransferase (decarboxylating) | Malonyl-acyl-carrierprotein- + 4-methyl-pentanoyl-ACP → CO2 + ACP + 6-methyl-3-oxo-heptanoyl-ACP | cytosol | 2.3.1.0 | BMS_RS06355 and BMS_RS13315 and BMS_RS13295 | -
rxn05414_c0: 6-methyl-3-oxo-heptanoyl-ACP:NADP+ oxidoreductase | NADPH + H+ + 6-methyl-3-oxo-heptanoyl-ACP ⇌ NADP + 6-methyl-3-hydroxy-heptanoyl-ACP | cytosol | 1.1.1.0 | BMS_RS13305 and BMS_RS06830 and BMS_RS02265 | -
rxn05449_c0: 12-methyl-trans-tridec-2-enoyl-ACP:NAD+ oxidoreductase (A-specific) | NADH + H+ + 12-methyl-trans-tridec-2-enoyl-ACP → NAD + 12-methyl-tridecanoyl-ACP | cytosol | 1.3.1.0 | BMS_RS06840 and BMS_RS09750 | -
rxn05429_c0: 12-methyl-tridecanoyl-ACP:malonyl-[acyl-carrier-protein] C-acyltransferase (decarboxylating) | Malonyl-acyl-carrierprotein- + 12-methyl-tridecanoyl-ACP → CO2 + ACP + 14-methyl-3-oxo-pentadecanoyl-ACP | cytosol | 2.3.1.0 | BMS_RS06355 and BMS_RS13315 and BMS_RS13295 | -
rxn05430_c0: 14-methyl-3-oxo-pentadecanoyl-ACP:NADP+ oxidoreductase | NADPH + H+ + 14-methyl-3-oxo-pentadecanoyl-ACP ⇌ NADP + 14-methyl-3-hydroxy-pentadecanoyl-ACP | cytosol | 1.1.1.0 | BMS_RS13305 and BMS_RS06830 and BMS_RS02265 | -
rxn00743_c0: Glycerone phosphate phosphohydrolase (alkaline optimum) | H2O + Glycerone-phosphate → Phosphate + Glycerone | cytosol | 3.1.3.1, 3.1.3.2 | BMS_RS09055 | -
rxn10202_c0: glycerol-3-phosphate: acyl-coa acyltransferase (16:0) | H+ + Glycerol-3-phosphate + Palmitoyl-CoA → CoA + 1-hexadecanoyl-sn-glycerol 3-phosphate | cytosol | 2.3.1.15 | BMS_RS09640 | -
rxn10211_c0: palmitoyl-1-acylglycerol-3-phosphate O-acyltransferase | Palmitoyl-CoA + 1-hexadecanoyl-sn-glycerol 3-phosphate → CoA + 1,2-dihexadecanoyl-sn-glycerol 3-phosphate | cytosol | 2.3.1.51 | BMS_RS16700 and BMS_RS08070 and BMS_RS02320 | -
rxn03236_c0: 4a-hydroxytetrahydrobiopterin hydro-lyase | 4a-Hydroxytetrahydrobiopterin ⇌ H2O + Dihydrobiopterin | cytosol | 4.2.1.96 | BMS_RS07730 | -
rxn05252_c0: FACOAL170(ISO) | ATP + CoA + fa11 → PPi + AMP + fa11coa | cytosol | 6.2.1.3 | BMS_RS00740 and BMS_RS13655 | -
rxn10309_c0: stearoyl-lipoteichoic acid synthesis (n=24), linked, N-acetylglucosamine substituted | 24 UDP-N-acetylglucosamine + Stearoyllipoteichoic acid (n=24), linked, unsubstituted ⇌ 24 UDP + Stearoyllipoteichoic acid (n=24), linked, N-acetyl-D-glucosamine | cytosol | 2.7.8.- | BMS_RS01730 | -
rxn05249_c0: FACOAL150(ISO) | ATP + CoA + fa3 → PPi + AMP + fa3coa | cytosol | 6.2.1.3 | BMS_RS00740 and BMS_RS13655 | -
rxn01241_c0: Dihydrolipoamide:NAD+ oxidoreductase | NAD + Dihydrolipoamide ⇌ NADH + H+ + Lipoamide | cytosol | 1.8.1.4 | BMS_RS03275 or BMS_RS10710 | -
rxn10315_c0: isohexadecanoyl-lipoteichoic acid synthesis (n=24), linked, N-acetylglucosamine substituted | 24 UDP-N-acetylglucosamine + Isohexadecanoyllipoteichoic acid (n=24), linked, unsubstituted ⇌ 24 UDP + Isohexadecanoyllipoteichoic acid (n=24), linked, N-acetyl-D-glucosamine | cytosol | 2.7.8.- | BMS_RS01730 | -
rxn05447_c0: 8-methyl-trans-non-2-enoyl-ACP:NAD+ oxidoreductase (A-specific) | NADH + H+ + 8-methyl-trans-non-2-enoyl-ACP → NAD + 8-methyl-nonanoyl-ACP | cytosol | 1.3.1.0 | BMS_RS06840 and BMS_RS09750 | -
rxn05421_c0: 8-methyl-nonanoyl-ACP:malonyl-[acyl-carrier-protein] C-acyltransferase (decarboxylating) | Malonyl-acyl-carrierprotein- + 8-methyl-nonanoyl-ACP → CO2 + ACP + 10-methyl-3-oxo-undecanoyl-ACP | cytosol | 2.3.1.0 | BMS_RS06355 and BMS_RS13315 and BMS_RS13295 | -
rxn05422_c0: 10-methyl-3-oxo-undecanoyl-ACP:NADP+ oxidoreductase | NADPH + H+ + 10-methyl-3-oxo-undecanoyl-ACP ⇌ NADP + 10-methyl-3-hydroxy-undecanoyl-ACP | cytosol | 1.1.1.0 | BMS_RS13305 and BMS_RS06830 and BMS_RS02265 | -
rxn10013_c0: acyl-CoA dehydrogenase (dodecanoyl-CoA) | NADH + H+ + (2E)-Dodecenoyl-CoA → NAD + Lauroyl-CoA | cytosol | - | BMS_RS16230 and BMS_RS13100 | -
rxn04133_c0: rxn04133 | H2O + 5-Hydroxyisourate → CO2 + H+ + Allantoin | cytosol | - | - | -
rxn10308_c0: myristoyl-lipoteichoic acid synthesis (n=24), linked, N-acetylglucosamine substituted | 24 UDP-N-acetylglucosamine + Myristoyllipoteichoic acid (n=24), linked, unsubstituted ⇌ 24 UDP + Myristoyllipoteichoic acid (n=24), linked, N-acetyl-D-glucosamine | cytosol | 2.7.8.- | BMS_RS01730 | -
rxn05464_c0: trans-Octodec-2-enoyl-ACP:NAD+ oxidoreductase (A-specific) | NADH + H+ + trans-Octodec-2-enoyl-ACP → NAD + Octodecanoyl-ACP | cytosol | 1.3.1.0 | BMS_RS06840 and BMS_RS09750 | -
rxn01923_c0: 2-Methylpropanoyl-CoA:oxygen 2,3-oxidoreductase | O2 + 2 Isobutyryl-CoA → 2 H2O + 2 Methacrylyl-CoA | cytosol | 1.3.99.2 | BMS_RS13195 and BMS_RS06105 | -
rxn10312_c0: isotetradecanoyl-lipoteichoic acid synthesis (n=24), linked, N-acetylglucosamine substituted | 24 UDP-N-acetylglucosamine + Isotetradecanoyllipoteichoic acid (n=24), linked, unsubstituted ⇌ 24 UDP + Isotetradecanoyllipoteichoic acid (n=24), linked, N-acetyl-D-glucosamine | cytosol | 2.7.8.- | BMS_RS01730 | -
rxn14184_c0: nitrite oxidase | O2 + 2 Nitrite → 2 Nitrate | cytosol | - | - | -
rxn12224_c0: 2-octaprenyl-6-methoxyphenol hydroxylase | O2 + 2-Octaprenyl-6-methoxyphenol → H2O + 2-Octaprenyl-6-methoxy-1,4-benzoquinone | cytosol | - | - | -
rxn00399_c0: L-Arginine,NADPH:oxygen oxidoreductase (nitric-oxide-forming) | 2 H2O + NADP + H+ + 2 Citrulline + 2 NO → NADPH + 3 O2 + 2 L-Arginine | cytosol | 1.14.13.39 | - | -
rxn00137_c0: Adenosine 3',5'-bisphosphate 3'-phosphohydrolase | H2O + Adenosine 3-5-bisphosphate → Phosphate + AMP | cytosol | 3.1.3.7 | - | -
rxn12225_c0: 2-octaprenylphenol hydroxylase | O2 + 2 2-Octaprenylphenol → 2 2-Octaprenyl-6-hydroxyphenol | cytosol | - | - | -
rxn12239_c0: 4-hydroxy-benzyl-alcohol dehydrogenase | NAD + 4-Hydroxy-benzylalcohol → NADH + H+ + p-Hydroxybenzaldehyde | cytosol | - | - | -
rxn07438_c0: peptide-methionine:thioredoxin-disulfide S-oxidoreductase | H2O + trdox + Peptide-L-methionine ⇌ trdrd + Peptide-L-methionine (R)-S-oxide | cytosol | 1.8.4.12 | BMS_RS02205 | -
rxn09296_c0: hydrogen peroxide reductase (thioredoxin) | H2O2 + trdrd → 2 H2O + trdox | cytosol | 1.11.1.- | BMS_RS01365 and BMS_RS16850 | -